Cardiolipin Biosynthesis CL(18:1(11Z)/22:5(7Z,10Z,13Z,16Z,19Z)/18:2(9Z,12Z)/18:1(11Z)) (SMP0028817, PW029694)

Organism: Homo sapiens
Category: Metabolic

Summary
Cardiolipin (CL) is an important component of the inner mitochondrial membrane where it constitutes about 20% of the total lipid composition. It is essential for the optimal function of numerous enzymes that are involved in mitochondrial energy metabolism. (Wikipedia) Cardiolipin biosynthesis occurs mainly in the mitochondria, but there also exists an alternative synthesis route for CDP-diacylglycerol that takes place in the endoplasmic reticulum. This second route may supplement this pathway. All membrane-localized enzymes are coloured dark green in the image. First, dihydroxyacetone phosphate (or glycerone phosphate) from glycolysis is used by the cytosolic enzyme glycerol-3-phosphate dehydrogenase [NAD(+)] to synthesize sn-glycerol 3-phosphate. Second, the mitochondrial outer membrane enzyme glycerol-3-phosphate acyltransferase esterifies an acyl-group to the sn-1 position of sn-glycerol 3-phosphate to form 1-acyl-sn-glycerol 3-phosphate (lysophosphatidic acid or LPA). Third, the enzyme 1-acyl-sn-glycerol-3-phosphate acyltransferase converts LPA into phosphatidic acid (PA or 1,2-diacyl-sn-glycerol 3-phosphate) by esterifying an acyl-group to the sn-2 position of the glycerol backbone. PA is then transferred to the inner mitochondrial membrane to continue cardiolipin synthesis. Fourth, magnesium-dependent phosphatidate cytidylyltransferase catalyzes the conversion of PA into CDP-diacylglycerol. Fifth, CDP-diacylglycerol--glycerol-3-phosphate 3-phosphatidyltransferase synthesizes phosphatidylglycerophosphate (PGP). Sixth, phosphatidylglycerophosphatase and protein-tyrosine phosphatase dephosphorylates PGP to form phosphatidylglycerol (PG). Last, cardiolipin synthase catalyzes the synthesis of cardiolipin by transferring a phosphatidyl group from a second CDP-diacylglycerol to PG. It requires a divalent metal cation cofactor.

Reactions
1. NADH + Dihydroxyacetone phosphate + Hydrogen Ion => NAD + Glycerol 3-phosphate; enzyme: Glycerol-3-phosphate dehydrogenase [NAD(+)], cytoplasmic (GPD1)
2. Glycerol 3-phosphate + cis-Vaccenoyl-CoA => Coenzyme A + LPA(18:1(11Z)/0:0); enzyme: Glycerol-3-phosphate acyltransferase 1, mitochondrial (GPAM)
3. Clupanodonoyl-CoA + LPA(18:1(11Z)/0:0) => Coenzyme A + PA(18:1(11Z)/22:5(7Z,10Z,13Z,16Z,19Z)); enzyme: 1-acyl-sn-glycerol-3-phosphate acyltransferase epsilon (AGPAT5)
4. Cytidine triphosphate + PA(18:1(11Z)/22:5(7Z,10Z,13Z,16Z,19Z)) => CDP-DG(18:1(11Z)/22:5(7Z,10Z,13Z,16Z,19Z)) + Pyrophosphate; enzyme: Phosphatidate cytidylyltransferase 2 (CDS2); EC 2.7.7.41
5. CDP-DG(18:1(11Z)/22:5(7Z,10Z,13Z,16Z,19Z)) + Glycerol 3-phosphate => Cytidine monophosphate + PGP(18:1(11Z)/22:5(7Z,10Z,13Z,16Z,19Z)); enzyme: CDP-diacylglycerol--glycerol-3-phosphate 3-phosphatidyltransferase, mitochondrial (PGS1); EC 2.7.8.5
6. Water + PGP(18:1(11Z)/22:5(7Z,10Z,13Z,16Z,19Z)) => Phosphate + PG(18:1(11Z)/22:5(7Z,10Z,13Z,16Z,19Z)); enzyme: Phosphatidylglycerophosphatase and protein-tyrosine phosphatase 1 (PTPMT1)
7. CDP-DG(18:2(9Z,12Z)/18:1(11Z)) + PG(18:1(11Z)/22:5(7Z,10Z,13Z,16Z,19Z)) => Cytidine monophosphate + CL(18:1(11Z)/22:5(7Z,10Z,13Z,16Z,19Z)/18:2(9Z,12Z)/18:1(11Z)); enzyme: Cardiolipin synthase (CRLS1)

Linked pathways
Glycolysis via Dihydroxyacetone phosphate

Proteins
Phosphatidate cytidylyltransferase 2 (CDS2, O95674); Cardiolipin synthase (CRLS1, Q9UJA2); CDP-diacylglycerol--glycerol-3-phosphate 3-phosphatidyltransferase, mitochondrial (PGS1, Q32NB8); Glycerol-3-phosphate acyltransferase 1, mitochondrial (GPAM, Q9HCL2); Glycerol-3-phosphate dehydrogenase [NAD(+)], cytoplasmic (GPD1, P21695); Phosphatidylglycerophosphatase and protein-tyrosine phosphatase 1 (PTPMT1, Q8WUK0); 1-acyl-sn-glycerol-3-phosphate acyltransferase epsilon (AGPAT5, Q9NUQ2)

Metabolites
CDP-DG(18:1(11Z)/22:5(7Z,10Z,13Z,16Z,19Z)); CDP-DG(18:2(9Z,12Z)/18:1(11Z)); CL(18:1(11Z)/22:5(7Z,10Z,13Z,16Z,19Z)/18:2(9Z,12Z)/18:1(11Z)); Clupanodonoyl-CoA; Coenzyme A; Cytidine monophosphate; Cytidine triphosphate; Dihydroxyacetone phosphate; Glycerol 3-phosphate; Hydrogen Ion; LPA(18:1(11Z)/0:0); NAD; NADH; PA(18:1(11Z)/22:5(7Z,10Z,13Z,16Z,19Z)); PG(18:1(11Z)/22:5(7Z,10Z,13Z,16Z,19Z)); PGP(18:1(11Z)/22:5(7Z,10Z,13Z,16Z,19Z)); Phosphate; Pyrophosphate; Water; cis-Vaccenoyl-CoA

References
PMID 16678169, PMID 21173190, PMID 22409430, PMID 18238778, PMID 16460752, PMID 24549054, PMID 7772607, PMID 14702039, PMID 17974005